Toluene degradation in Rhodococcus sp. (strain RHA1)
Subsystem of Path2Models BMID000000140362, a genome-scale metabolic model of Rhodococcus sp. (strain RHA1). It holds 22 reactions and 89 genes.
The model assigns no subsystems; reactions are grouped by the KEGG pathway of their KEGG reaction, so a group may be only a fragment of its pathway. Arrows are two-way because the pipeline did not curate directions.

1. 4-Methylmuconolactone lyase (decyclizing), EC 5.5.1.1, 5.5.1.7
   H(+) + 3-methyl-cis,cis-muconate <-> 4-carboxylatomethyl-4-methylbut-2-en-1,4-olide(1-)  (intracellular)
   Genes: RHA1_ro02372
   KEGG R05300

2. 4-Methylcatechol:oxygen 1,2-oxidoreductase(decyclizing), EC 1.13.11.1
   2 H(+) + 3-methyl-cis,cis-muconate <-> dioxygen + 4-methylcatechol  (intracellular)
   Genes: RHA1_ro01857 or RHA1_ro02373 or RHA1_ro02515 or RHA1_ro08069 or RHA1_ro08511
   KEGG R05299

3. R07665, EC 1.14.13.-
   H2O + 3-hydroxybenzyl alcohol + NAD(+) <-> H(+) + NADH(2-) + 3-phenylphenol + dioxygen  (intracellular)
   Genes: RHA1_ro02109 or RHA1_ro02423 or RHA1_ro02615 or RHA1_ro02919 or RHA1_ro04901 or RHA1_ro05323 or RHA1_ro05522
   KEGG R07665

4. 3-hydroxybenzaldehyde:NAD+ oxidoreductase, EC 1.2.1.28, 1.2.1.64
   H2O + 3-hydroxybenzaldehyde + NAD(+) <-> H(+) + H(+) + NADH(2-) + 3-hydroxybenzoate  (intracellular)
   Genes: RHA1_ro02797 or RHA1_ro02986
   KEGG R07667

5. 3-hydroxybenzaldehyde:NADP+ oxidoreductase, EC 1.2.1.7
   H2O + 3-hydroxybenzaldehyde + NADP(+) <-> 2 H(+) + NADPH + 3-hydroxybenzoate  (intracellular)
   Genes: RHA1_ro02797 or RHA1_ro02986
   KEGG R07666

6. toluene,NADH:oxygen oxidoreductase (1,2-hydroxylating), EC 1.14.12.11
   H(+) + NADH(2-) + dioxygen + toluene <-> toluene-cis-1,2-dihydrodiol + NAD(+)  (intracellular)
   Genes: RHA1_ro01812 or RHA1_ro01813 or RHA1_ro02383 or RHA1_ro02509 or RHA1_ro02537 or RHA1_ro04374 or RHA1_ro06050 or RHA1_ro08057 or RHA1_ro08058 or RHA1_ro08162 or RHA1_ro08163 or RHA1_ro08179 or RHA1_ro08637 or RHA1_ro08986 or RHA1_ro10125 or RHA1_ro10145 or RHA1_ro10196 or RHA1_ro10212 or RHA1_ro10213 or RHA1_ro11067
   KEGG R03559

7. Benzaldehyde:NAD+ oxidoreductase, EC 1.17.1.4, 1.2.1.21, 1.2.1.24, 1.2.1.28, 1.2.1.29, 1.2.1.3, 1.2.1.36, 1.2.1.39, 1.2.1.5, 1.2.1.64, 1.5.1.12
   H2O + benzaldehyde + NAD(+) <-> 2 H(+) + NADH(2-) + benzoate  (intracellular)
   Genes: RHA1_ro02797 or RHA1_ro02986 or MetaCyc_GJJ1_2795_MONOMER or MetaCyc_GJJ1_2983_MONOMER
   KEGG R01419, R01486

8. benzaldehyde:NADP+ oxidoreductase, EC 1.2.1.28, 1.2.1.5, 1.2.1.7
   H2O + benzaldehyde + NADP(+) <-> 2 H(+) + benzoate + NADPH  (intracellular)
   Genes: RHA1_ro02797 or RHA1_ro02986
   KEGG R01420

9. Aromatic alcohol:NAD+ oxidoreductase, EC 1.1.1.1, 1.1.1.245, 1.1.1.90
   H(+) + NADH(2-) + benzaldehyde <-> benzyl alcohol + NAD(+)  (intracellular)
   Genes: RHA1_ro02648 or RHA1_ro02661 or RHA1_ro03285 or RHA1_ro04873 or MetaCyc_GJJ1_2646_MONOMER or MetaCyc_GJJ1_3282_MONOMER
   KEGG R01487, R01763

10. 4-hydroxybenzaldehyde:NAD+ oxidoreductase, EC 1.17.1.4, 1.2.1.28, 1.2.1.64, 1.2.1.67
   H2O + 4-hydroxybenzaldehyde + NAD(+) <-> 2 H(+) + NADH(2-) + 4-hydroxybenzoate  (intracellular)
   Genes: RHA1_ro02797 or RHA1_ro02986
   KEGG R01293

11. 4-Hydroxybenzaldehyde:NADP+ oxidoreductase, EC 1.2.1.-, 1.2.1.64, 1.2.1.7
   H2O + NADP(+) + 4-hydroxybenzaldehyde <-> 2 H(+) + 4-hydroxybenzoate + NADPH  (intracellular)
   Genes: RHA1_ro02797 or RHA1_ro02986
   KEGG R01294

12. R09201, EC 1.14.12.-
   H(+) + NADH(2-) + dioxygen + 2,4-dichlorotoluene <-> 2,4-dichlorotoluene dihydrodiol + NAD(+)  (intracellular)
   Genes: RHA1_ro08166 or RHA1_ro08167 or RHA1_ro08639 or RHA1_ro10208 or RHA1_ro10209
   KEGG R09201

13. maleylacetate reductase, EC 1.3.1.32
   H(+) + NADH(2-) + 2-chloro-5-methyl-maleylacetate <-> H(+) + 5-Methylmaleylacetate + Cl(-) + NAD(+)  (intracellular)
   Genes: RHA1_ro01858 or RHA1_ro02996 or RHA1_ro08510 or RHA1_ro11309
   KEGG R09223

14. maleylacetate reductase, EC 1.3.1.32
   H(+) + NADH(2-) + 5-Methylmaleylacetate <-> 2-Methyl-3-oxoadipate + NAD(+)  (intracellular)
   Genes: RHA1_ro01858 or RHA1_ro02996 or RHA1_ro08510 or RHA1_ro11309
   KEGG R09224

15. R07663, EC 1.14.13.-
   dioxygen + toluene-4-sulfonate <-> sulfate + 4-methylphenol  (intracellular)
   Genes: RHA1_ro02109 or RHA1_ro02423 or RHA1_ro02615 or RHA1_ro02919 or RHA1_ro04901 or RHA1_ro05323 or RHA1_ro05522
   KEGG R07663

16. 4-cresol:acceptor oxidoreductase (methyl-hydroxylating), EC 1.17.99.1
   4 reduced ferredoxin + 4-hydroxybenzaldehyde <-> 4 oxidized ferredoxin + H2O + 4-methylphenol  (intracellular)
   Genes: RHA1_ro03282
   KEGG R02675

17. dienelactone hydrolase, EC 3.1.1.45
   H2O + 3-Chloro-2-methyldienelactone <-> H(+) + 3-chloro-2-methyl-maleylacetate  (intracellular)
   Genes: RHA1_ro01784 or RHA1_ro02271 or RHA1_ro03727 or RHA1_ro04129
   KEGG R09220

18. dienelactone hydrolase, EC 3.1.1.-, 3.1.1.45
   H2O + 2-chloro-5-methyl-dienelactone <-> H(+) + 2-chloro-5-methyl-maleylacetate  (intracellular)
   Genes: RHA1_ro01784 or RHA1_ro02271 or RHA1_ro03727 or RHA1_ro04129
   KEGG R09222

19. muconate cycloisomerase, EC 5.5.1.1
   H(+) + 3-methyl-cis,cis-muconate <-> 4-carboxylatomethyl-3-methylbut-2-en-1,4-olide(1-)  (intracellular)
   Genes: RHA1_ro02372
   KEGG R09229

20. 3-methyl-5-oxo-2,5-dihydrofuran-2-acetate delta3-delat2-isomerase, EC 5.3.3.-, 5.3.3.4, 5.5.1.-
   4-carboxylatomethyl-3-methylbut-2-en-1,4-olide(1-) <-> 4-methyl-3-oxoadipate-enol-lactone  (intracellular)
   Genes: MetaCyc_GJJ1_2369_MONOMER
   KEGG R09225

21. R09226, EC 3.1.1.-, 3.1.1.24
   H2O + 4-methyl-3-oxoadipate-enol-lactone <-> H(+) + 4-methyl-3-oxoadipate  (intracellular)
   Genes: MetaCyc_GJJ1_1337_MONOMER or MetaCyc_GJJ1_2517_MONOMER
   KEGG R09226

22. R05599, EC 4.2.1.-
   H2O + (E)-2-benzylidenesuccinyl-CoA(5-) <-> 2-carboxymethyl-3-hydroxyphenylpropionyl-CoA  (intracellular)
   Genes: MetaCyc_GJJ1_8548_MONOMER or MetaCyc_GJJ1_7318_MONOMER or MetaCyc_GJJ1_8149_MONOMER or MetaCyc_GJJ1_8223_MONOMER or MetaCyc_GJJ1_8310_MONOMER or MetaCyc_GJJ1_366_MONOMER or MetaCyc_GJJ1_401_MONOMER or MetaCyc_GJJ1_419_MONOMER or MetaCyc_GJJ1_1504_MONOMER or MetaCyc_GJJ1_1537_MONOMER or MetaCyc_GJJ1_2284_MONOMER or MetaCyc_GJJ1_2287_MONOMER or MetaCyc_GJJ1_2306_MONOMER or MetaCyc_GJJ1_2667_MONOMER or MetaCyc_GJJ1_2695_MONOMER or MetaCyc_GJJ1_2712_MONOMER or MetaCyc_GJJ1_2862_MONOMER or MetaCyc_GJJ1_3240_MONOMER or MetaCyc_GJJ1_3608_MONOMER or MetaCyc_GJJ1_3888_MONOMER or MetaCyc_GJJ1_3945_MONOMER or MetaCyc_GJJ1_3947_MONOMER or MetaCyc_GJJ1_5317_MONOMER or MetaCyc_GJJ1_5399_MONOMER or MetaCyc_GJJ1_6022_MONOMER or MetaCyc_GJJ1_6255_MONOMER or MetaCyc_GJJ1_6510_MONOMER or MetaCyc_GJJ1_7063_MONOMER or MetaCyc_GJJ1_7067_MONOMER
   KEGG R05599

Genes: RHA1_ro02109, RHA1_ro02423, RHA1_ro02615, RHA1_ro02919, RHA1_ro04901, RHA1_ro05323, RHA1_ro05522, RHA1_ro02797, RHA1_ro02986, RHA1_ro01812, RHA1_ro01813, RHA1_ro02383, RHA1_ro02509, RHA1_ro02537, RHA1_ro04374, RHA1_ro06050, RHA1_ro08057, RHA1_ro08058, RHA1_ro08162, RHA1_ro08163, RHA1_ro08179, RHA1_ro08637, RHA1_ro08986, RHA1_ro10125, RHA1_ro10145, RHA1_ro10196, RHA1_ro10212, RHA1_ro10213, RHA1_ro11067, MetaCyc_GJJ1_2795_MONOMER, MetaCyc_GJJ1_2983_MONOMER, RHA1_ro02648, RHA1_ro02661, RHA1_ro03285, RHA1_ro04873, MetaCyc_GJJ1_2646_MONOMER, MetaCyc_GJJ1_3282_MONOMER, RHA1_ro02372, RHA1_ro01857, RHA1_ro02373, RHA1_ro02515, RHA1_ro08069, RHA1_ro08511, RHA1_ro03282, RHA1_ro08166, RHA1_ro08167, RHA1_ro08639, RHA1_ro10208, RHA1_ro10209, RHA1_ro01784, RHA1_ro02271, RHA1_ro03727, RHA1_ro04129, RHA1_ro01858, RHA1_ro02996, RHA1_ro08510, RHA1_ro11309, MetaCyc_GJJ1_1337_MONOMER, MetaCyc_GJJ1_2517_MONOMER, MetaCyc_GJJ1_2369_MONOMER, MetaCyc_GJJ1_8548_MONOMER, MetaCyc_GJJ1_7318_MONOMER, MetaCyc_GJJ1_8149_MONOMER, MetaCyc_GJJ1_8223_MONOMER, MetaCyc_GJJ1_8310_MONOMER, MetaCyc_GJJ1_366_MONOMER, MetaCyc_GJJ1_401_MONOMER, MetaCyc_GJJ1_419_MONOMER, MetaCyc_GJJ1_1504_MONOMER, MetaCyc_GJJ1_1537_MONOMER, MetaCyc_GJJ1_2284_MONOMER, MetaCyc_GJJ1_2287_MONOMER, MetaCyc_GJJ1_2306_MONOMER, MetaCyc_GJJ1_2667_MONOMER, MetaCyc_GJJ1_2695_MONOMER, MetaCyc_GJJ1_2712_MONOMER, MetaCyc_GJJ1_2862_MONOMER, MetaCyc_GJJ1_3240_MONOMER, MetaCyc_GJJ1_3608_MONOMER, MetaCyc_GJJ1_3888_MONOMER, MetaCyc_GJJ1_3945_MONOMER, MetaCyc_GJJ1_3947_MONOMER, MetaCyc_GJJ1_5317_MONOMER, MetaCyc_GJJ1_5399_MONOMER, MetaCyc_GJJ1_6022_MONOMER, MetaCyc_GJJ1_6255_MONOMER, MetaCyc_GJJ1_6510_MONOMER, MetaCyc_GJJ1_7063_MONOMER, MetaCyc_GJJ1_7067_MONOMER